Reactions with no subsystem in Blautia wexlerae DSM 19850
Subsystem of AGORA2 Blautia wexlerae DSM 19850, a genome-scale metabolic model of Blautia wexlerae DSM 19850, version 2.01. It holds 8 reactions and 23 genes.

- ADP [cytosol] + 4 H+ [extracellular space] + phosphate [cytosol] → ATP [cytosol] + H2O [cytosol] + 3 H+ [cytosol]. ATP synthase (four protons for one ATP) (EC 3.6.3.14), encoded by (g.207068.CDS.2215 or g.207068.CDS.4362) and unknown gene and (g.207068.CDS.4226 or g.207068.CDS.2700) and (g.207068.CDS.2739 or g.207068.CDS.4015) and (g.207068.CDS.4197 or g.207068.CDS.2591) and (g.207068.CDS.4280 or g.207068.CDS.2503) and (g.207068.CDS.2585 or g.207068.CDS.4149) and (g.207068.CDS.4290 or g.207068.CDS.2340) and (g.207068.CDS.4045 or g.207068.CDS.2078).
- 2 H+ [cytosol] + 0.5 O2 [cytosol] + Ubiquinol-8 [cytosol] → H2O [cytosol] + 2 H+ [extracellular space] + Ubiquinone-8 [cytosol]. cytochrome oxidase bd (ubiquinol-8: 2 protons) (EC 1.10.3.14), encoded by unknown genes and g.207068.CDS.2015 and unknown gene and (g.207068.CDS.2029 or g.207068.CDS.913) and unknown gene.
- H+ + NADH + Riboflavin → NAD+ + Reduced riboflavin in the cytosol. flavin reductase (NAD) (EC 1.5.1.36, 1.5.1.41), encoded by g.207068.CDS.321.
- H+ + Menaquinone 8 + NADH → Menaquinol 8 + NAD+ in the cytosol. NADH dehydrogenase (menaquinone-8 & 0 protons) (EC 1.6.5.3), encoded by g.207068.CDS.3857.
- H+ + NADH + Ubiquinone-8 → NAD+ + Ubiquinol-8 in the cytosol. NADH dehydrogenase (ubiquinone-8 ) (EC 1.6.5.3), encoded by g.207068.CDS.3857.
- 2-Demethylmenaquinone 8 + H+ + NADH → 2-Demethylmenaquinol 8 + NAD+ in the cytosol. NADH dehydrogenase (demethylmenaquinone-8 & 0 protons) (EC 1.6.5.3), encoded by g.207068.CDS.3857.
- 2 H+ [cytosol] + Nitrate [cytosol] + Ubiquinol-8 [cytosol] → H2O [cytosol] + 2 H+ [extracellular space] + Nitrite [cytosol] + Ubiquinone-8 [cytosol]. Nitrate reductase (Ubiquinol-8) (EC 1.7.99.4), encoded by (g.207068.CDS.4369 or g.207068.CDS.4350) and unknown genes.
- 0.0079397 10-Formyltetrahydrofolate + 0.0079397 2-Demethylmenaquinone 8 + 0.0079397 5-Methyltetrahydrofolate + 0.0079397 acyl carrier protein + 0.0018061 Peptidoglycan polymer (n subunits) + 0.0079397 Adenosylcobalamin + 0.0018061 Anteisoheptadecanoyllipoteichoic acid (n=24), linked, unsubstituted + 0.0018061 Anteisoheptadecanoyllipoteichoic acid (n=24), linked, N-acetyl-D-glucosamine + 0.0018061 Anteisoheptadecanoyllipoteichoic acid (n=24), linked, D-alanine substituted + 0.0018061 Anteisoheptadecanoyllipoteichoic acid (n=24), linked, glucose substituted + 0.26756 L-alanine + 0.0079397 S-Adenosyl-L-methionine + 0.1934 L-arginine + 0.14833 L-asparagine + 0.14833 L-aspartate + 41.2914 ATP + 0.0079397 calcium(2+) + 0.0079397 Chloride + 0.0085871 cardiolipin (tetraoctadecanoyl, n-C18:0) + 0.0085871 cardiolipin (14-methyl-hexadecanoyl, anteiso-C17) + 0.0085871 cardiolipin (15-methyl-hexadecanoyl, iso-C17) + 0.0079397 CoA + 0.0079397 Co2+ + 0.026124 CTP + 0.0079397 Cu2+ + 0.056954 L-cysteine + 0.015746 dATP + 0.011129 dCTP + 0.011129 dGTP + DNA replication + 0.015746 dTTP + 0.0079397 FAD + 0.0079397 Fe2+ + 0.0079397 Fe3+ + 0.26101 L-glutamine + 0.26101 L-glutamate + 0.40933 Glycine + 0.0018061 glycerol teichoic acid (n=45), linked, unsubstituted + 0.0018061 glycerol teichoic acid (n=45), linked, D-ala substituted + 0.0018061 glycerol teichoic acid (n=45), linked, glucose substituted + 0.0079397 Reduced glutathione + 0.042403 GTP + 41.257 H+ + 0.081948 L-histidine + 0.0018061 Isoheptadecanoyllipoteichoic acid (n=24), linked, unsubstituted + 0.0018061 Isoheptadecanoyllipoteichoic acid (n=24), linked, N-acetyl-D-glucosamine + 0.0018061 Isoheptadecanoyllipoteichoic acid (n=24), linked, D-alanine substituted + 0.0018061 Isoheptadecanoyllipoteichoic acid (n=24), linked, glucose substituted + 0.27043 L-isoleucine + 0.0079397 potassium + 0.34746 L-leucine + 0.3237 L-lysine + 0.1135 L-methionine + 0.0079397 magnesium + 0.0079397 Mn2+ + 0.0079397 Menaquinone 8 + 0.0079397 NAD+ + 0.0079397 NADP+ + 0.0085871 phosphatidylethanolamine (dioctadecanoyl, n-C18:0) + 0.0085871 Phosphatidylethanolamine (14-methyl-hexadecanoyl, anteiso-C17) + 0.0085871 Phosphatidylethanolamine (15-methyl-hexadecanoyl, iso-C17) + 0.0085871 Phosphatidylglycerol (dioctadecanoyl, n-C18:0) + 0.0085871 Phosphatidylglycerol (14-methyl-hexadecanoyl, anteiso-C17) + 0.0085871 Phosphatidylglycerol (15-methyl-hexadecanoyl, iso-C17) + 0.17619 L-phenylalanine + 0.0079397 Protoheme + 0.16103 L-proline + Protein biosynthesis + 0.0079397 Putrescine + 0.0079397 Pyridoxal 5-phosphate + 0.0079397 Ubiquinone-8 + 0.0079397 Riboflavin + RNA transcription + 0.21675 L-serine + 0.0079397 Siroheme + 0.0079397 sulfate + 0.0079397 Spermidine + 0.0018061 Stearoyllipoteichoic acid (n=24), linked, unsubstituted + 0.0018061 Stearoyllipoteichoic acid (n=24), linked, N-acetyl-D-glucosamine + 0.0018061 Stearoyllipoteichoic acid (n=24), linked, D-alanine substituted + 0.0018061 Stearoyllipoteichoic acid (n=24), linked, glucose substituted + 0.0018061 minor teichoic acid (acetylgalactosamine glucose phosphate, n=30) + 0.001806 teichuronic acid (GlcA + GalNac, 45 repeating unit) + 0.0079397 5,6,7,8-Tetrahydrofolate + 0.0079397 Thiamine diphosphate + 0.18684 L-threonine + 0.054496 L-tryptophan + 0.11104 L-tyrosine + 0.0018061 Undecaprenyl diphosphate + 0.001806 UDP-D-glucuronate + 0.028225 UTP + 0.30772 L-valine + 0.0079397 Zinc → 0.0072242 Peptidoglycan polymer (n-1 subunits) + 41.257 ADP + 0.0079397 apoprotein + Produced biomass + 0.0079397 Cobinamide + 0.0079397 5,6-Dimethylbenzimidazole + 45.354 H2O + 41.2491 phosphate + 0.1849 Diphosphate in the cytosol. biomass146, no gene assigned.